KBase model GCF_001460635.1, a genome-scale metabolic model of Helicobacter typhlonius: subsystems with one or two reactions
The model file names no subsystems; reactions are grouped by the subsystem or pathway that their identifiers have in BiGG, VMH, KEGG or MetaCyc, so a group may be only a fragment of its pathway.

Biosynthesis of siderophore group nonribosomal peptides
- H2O + Isochorismate -> Pyruvate + 2,3-Dihydroxy-2,3-dihydrobenzoate in the cytosol. Isochorismate pyruvate-hydrolase (EC 3.3.2.1), encoded by BN2458_RS08745.

S-adenosyl-L-methionine cycle I
- S-Ribosylhomocysteine -> Homocysteine + 4-5-dihydroxy-2-3-pentanedione in the cytosol. S-ribosylhomocysteine lyase (EC 4.4.1.21), encoded by luxS [BN2458_RS02770].

Phenylalanine metabolism
- H2O + H+ + 2-Phenylacetamide <-> NH3 + PACT in the cytosol. 2-phenylacetamide amidohydrolase (EC 3.5.1.4), encoded by BN2458_RS03795 and BN2458_RS07240.
- 2-Oxoglutarate + L-Phenylalanine <-> L-Glutamate + Phenylpyruvate in the cytosol. L-Phenylalanine:2-oxoglutarate aminotransferase (EC 2.6.1.1, 2.6.1.5, 2.6.1.57), encoded by hisC [BN2458_RS07275].

superpathway of (Kdo)2-lipid A biosynthesis
- D-Arabinose5-phosphate <-> D-Ribulose5-phosphate in the cytosol. D-arabinose-5-phosphate aldose-ketose-isomerase (EC 5.3.1.13), encoded by BN2458_RS09355.

(aminomethyl)phosphonate degradation
- H2O + PPi -> 2 Phosphate + H+ in the cytosol. diphosphate phosphohydrolase (EC 3.6.1.1), encoded by ppa [BN2458_RS04675].

Methionine Metabolism
- L-Serine + Homocysteine <-> H2O + Cystathionine in the cytosol. L-Serine hydro-lyase (adding homocysteine) (EC 4.2.1.22), encoded by BN2458_RS03555.

Lipid A-core biosynthesis (E. coli K-12)
- 3 H+ + kdo2-lipid a + ADP-L-glycero-D-manno-heptose <-> ADP + heptosyl-kdo2-lipidA in the cytosol. heptosyltransferase I (LPS core synthesis) (EC 2.4.-.-), encoded by waaC [BN2458_RS00840].
- ADP-L-glycero-D-manno-heptose + heptosyl-kdo2-lipidA <-> ADP + heptosyl-heptosyl-kdo2-lipidA in the cytosol. heptosyltransferase II (LPS core synthesis) (EC 2.-.-.-), encoded by BN2458_RS04775.

Cysteine Metabolism
- H2S2O3 + O-Acetyl-L-serine + trdrd -> Acetate + H+ + Sulfite + L-Cysteine + trdox in the cytosol. O3-acetyl-L-serine:thiosulfate 2-amino-2-carboxyethyltransferase (reducing, L-cysteine-forming) (EC 2.5.1.47, 2.5.1.49), encoded by cysK [BN2458_RS01400].

Taurine and hypotaurine metabolism
- ATP + Acetate <-> ADP + Acetylphosphate in the cytosol. ATP:acetate phosphotransferase (EC 2.7.2.1, 2.7.2.15), encoded by BN2458_RS08740.
- Phosphate + Acetyl-CoA <-> CoA + Acetylphosphate in the cytosol. acetyl-CoA:phosphate acetyltransferase (EC 2.3.1.8), encoded by pta [BN2458_RS08735].

Transport, Vacuolar
- H2O [cytosol] -> H2O [extracellular space]. H2Ot5, no gene assigned.
- L-Lysine [cytosol] + H+ [extracellular space] <-> L-Lysine [extracellular space] + H+ [cytosol]. L-lysine transport out via proton antiport reversible, encoded by BN2458_RS01025.

superpathway of phospholipid biosynthesis I (bacteria)
- Glycerol-3-phosphate + strcoa -> CoA + 1-octadecanoyl-sn-glycerol 3-phosphate in the cytosol. acyl-CoA:sn-glycerol-3-phosphate 1-O-acyltransferase (EC 2.3.1.15), encoded by plsY [BN2458_RS01210] and plsX [BN2458_RS08240].

Carbon fixation in photosynthetic organisms
- Sedoheptulose 1,7-bisphosphate <-> Glycerone-phosphate + D-Erythrose4-phosphate in the cytosol. Sedoheptulose 1,7-bisphosphate D-glyceraldehyde-3-phosphate-lyase (EC 4.1.2.-, 4.1.2.13), encoded by BN2458_RS05305.
- D-fructose-6-phosphate + Glyceraldehyde3-phosphate <-> D-Xylulose5-phosphate + D-Erythrose4-phosphate in the cytosol. D-Fructose 6-phosphate:D-glyceraldehyde-3-phosphate glycolaldehyde transferase (EC 2.2.1.1), encoded by tkt [BN2458_RS05150].

Peptidoglycan Metabolism
- ATP + NH3 + Undecaprenyl-diphospho-N-acetylmuramoyl-(N-acetylglucosamine)-L-alanyl-D-glutamyl-L-lysyl-D-alanyl-D-alanine -> ADP + Phosphate + H+ + Undecaprenyl-diphospho-N-acetylmuramoyl-(N-acetylglucosamine)-L-alanyl-D-glutaminyl-L-lysyl-D-alanyl-D-alanine in the cytosol. Undecaprenyl-diphospho-N-acetylmuramoyl-(N-acetylglucosamine)- (EC 6.3.1.2), encoded by glnA [BN2458_RS02695].

Aminobenzoate degradation
- H2O + Benzamide -> NH3 + Benzoate in the cytosol. Acylamide aminohydrolase (EC 3.5.1.4), encoded by BN2458_RS03795 and BN2458_RS07240.

Pentose and glucuronate interconversions
- UTP + Glucose-1-phosphate <-> PPi + UDP-glucose in the cytosol. UTP:alpha-D-glucose-1-phosphate uridylyltransferase (EC 2.7.7.9), encoded by galU [BN2458_RS06830].

superoxide radicals degradation
- 2 H+ + 2 O2- -> O2 + H2O2 in the cytosol. Superoxide:superoxide oxidoreductase (EC 1.15.1.1), encoded by BN2458_RS04575.

superpathway of chorismate metabolism
- H2O + GTP -> Formate + H+ + 7,8-Dihydroneopterin 3'-triphosphate in the cytosol. GTP 7,8-8,9-dihydrolase (EC 3.5.4.16), encoded by folE [BN2458_RS03835].
- 1-4-Dihydroxy-2-naphthoate + Farnesylfarnesylgeraniol -> CO2 + PPi + 2-Demethylmenaquinol 8 in the cytosol. 1,4-dihydroxy-2-naphthoate octaprenyltransferase (EC 2.5.1.74), no gene assigned.

TCA cycle VII (acetate-producers)
- L-Malate + Ubiquinone-8 -> Oxaloacetate + Ubiquinol-8 in the cytosol. FAD-dependent malate dehydrogenase (EC 1.1.5.4, 1.1.99.16), encoded by mqo [BN2458_RS04855].

Galactose metabolism
- UDP-glucose <-> UDP-galactose in the cytosol. UDPglucose 4-epimerase (EC 5.1.3.2), encoded by galE [BN2458_RS02810].
- UDP-galactose <-> UDP-D-galacto-1,4-furanose in the cytosol. UDP-D-galactopyranose furanomutase (EC 5.4.99.9), encoded by glf [BN2458_RS03025].

Oxidoreduction of electron transfer metabolites
- NADH [cytosol] + 4.5 H+ [cytosol] + Ubiquinone-8 [cytosol] <-> NAD [cytosol] + 3.5 H+ [extracellular space] + Ubiquinol-8 [cytosol]. NADH dehydrogenase (ubiquinone-8 & 3.5 protons) (EC 1.6.5.3), encoded by nuoI [BN2458_RS03650] and nuoL [BN2458_RS03635] and nuoN [BN2458_RS03625] and BN2458_RS03685 and BN2458_RS03670 and BN2458_RS03660 and BN2458_RS03680 and BN2458_RS03690 and BN2458_RS03645 and BN2458_RS03630 and nuoD [BN2458_RS03675] and nuoH [BN2458_RS03655] and nuoK [BN2458_RS03640].

rubber biosynthesis
- Isopentenyldiphosphate + Farnesyldiphosphate -> PPi + H+ + trans,trans,cis-Geranylgeranyl diphosphate in the cytosol. Farnesyl diphosphate:Isopentenyl diphosphate farnesyl cistransferase (EC 2.5.1.-), encoded by BN2458_RS00735.

Lipids
- NADH + H+ + (2E)-Hexadecenoyl-CoA -> NAD + Palmitoyl-CoA in the cytosol. acyl-CoA dehydrogenase (hexadecanoyl-CoA), encoded by BN2458_RS01875.

Glutathione metabolism
- H2O + Cys-Gly <-> Glycine + L-Cysteine in the cytosol. L-cysteinylglycine dipeptidase (EC 3.4.11.1, 3.4.11.2, 3.4.11.23), encoded by map [BN2458_RS06300] or BN2458_RS05230 or BN2458_RS01065 or BN2458_RS08160.
- L-Glutamate + Cys-Gly -> H2O + GSH in the cytosol. glutathione gamma-glutamylaminopeptidase (EC 2.3.2.2, 3.4.19.13), no gene assigned.

ATP biosynthesis
- ADP [cytosol] + Phosphate [cytosol] + 4 H+ [extracellular space] <-> H2O [cytosol] + ATP [cytosol] + 3 H+ [cytosol]. F(1)-ATPase (EC 3.6.3.14, 7.1.2.2), encoded by BN2458_RS02315 and atpD [BN2458_RS02300] and atpG [BN2458_RS02305] and atpA [BN2458_RS02310] and atpC [BN2458_RS02295].

D-Alanine metabolism
- L-Alanine <-> D-Alanine in the cytosol. alanine racemase (EC 5.1.1.1), encoded by BN2458_RS01840.
- ATP + 2 D-Alanine -> ADP + Phosphate + H+ + Ala-Ala in the cytosol. D-AlanineD-Alanine ligase (ADP-forming) (EC 6.3.2.4), no gene assigned.

aerobic respiration I (cytochrome c)
- NADH + H+ + Ubiquinone-8 -> NAD + Ubiquinol-8 in the cytosol. dihydronicotinamide adenine dinucleotide-coenzyme Q reductase (EC 1.6.5.2, 1.6.5.3, 1.6.5.9), encoded by BN2458_RS00530.
- Succinate + Ubiquinone-8 <-> Fumarate + Ubiquinol-8 in the cytosol. fumarate reductase complex (i.e. FRD, involved in anaerobic respiration, repressed in aerobic respiration) (EC 1.3.5.1, 1.3.99.1), encoded by BN2458_RS08575 or (BN2458_RS08575 and BN2458_RS08570).

enterobacterial common antigen biosynthesis
- UDP-N-acetylglucosamine + Undecaprenylphosphate <-> UMP + Undecaprenyl diphospho N-acetyl-glucosamine in the cytosol. UDP-N-acetyl-D-glucosamine:undecaprenyl-phosphate N-acetyl-D-glucosamine phosphotransferase (EC 2.7.8.33), encoded by BN2458_RS07565.

Selenocompound metabolism
- H2O + ATP + Selenide <-> Phosphate + AMP + 2 H+ + Selenophosphate in the cytosol. ATP:selenide, water phosphotransferase (EC 2.7.9.3), encoded by selD [BN2458_RS03860].

pyruvate fermentation to hexanol (engineered)
- NADH + H+ + (2E)-Hexenoyl-CoA -> NAD + Hexanoyl-CoA in the cytosol. trans-2-hexenoyl-CoA  reductase (NAD+) (EC 1.3.1.44), encoded by BN2458_RS01875.

beta-Alanine metabolism
- L-Aspartate + H+ -> CO2 + beta-Alanine in the cytosol. L-aspartate 1-carboxy-lyase (beta-alanine-forming) (EC 4.1.1.11, 4.1.1.15), encoded by panD [BN2458_RS03825].
- ATP + beta-Alanine + Pantoate -> PPi + AMP + 2 H+ + PAN in the cytosol. (R)-Pantoate:beta-alanine ligase (AMP-forming) (EC 6.3.2.1), encoded by panC [BN2458_RS05505].

Central Metabolism
- CO2 + H+ + Succinyl-CoA + Reducedferredoxin <-> CoA + 2-Oxoglutarate + Oxidizedferredoxin in the cytosol. 2-oxoglutarate synthase (rev) (EC 1.2.7.3), encoded by BN2458_RS02120 or BN2458_RS02110 or BN2458_RS02115 or BN2458_RS02125.

Carbon fixation pathways in prokaryotes
- Fumarate + FADH2 -> FAD + Succinate + H+ in the cytosol. Succinate:(acceptor) oxidoreductase (EC 1.3.99.1), encoded by BN2458_RS08575 and BN2458_RS08570.

Glycerolipid metabolism
- NAD + Glycerol <-> NADH + H+ + D-Glyceraldehyde in the cytosol. Glycerol:NAD+ oxidoreductase (EC 1.1.1.-, 1.1.1.1, 1.1.1.21), encoded by BN2458_RS08825.
- ATP + Glycerol -> ADP + H+ + Glycerol-3-phosphate in the cytosol. ATP:glycerol 3-phosphotransferase (EC 2.7.1.30), no gene assigned.

Styrene degradation
- H2O + Acrylamide -> NH3 + Acrylate in the cytosol. AMID5 (EC 3.5.1.4), encoded by BN2458_RS03795 and BN2458_RS07240.

Nucleotide Metabolism
- AMP + Triphosphate <-> ADP + PPi in the cytosol. adenylate kinase (Inorganic triphosphate), encoded by BN2458_RS04140.

arsenic detoxification (mammals)
- Arsenite [cytosol] <-> Arsenite [extracellular space]. arsenite transporter via uniport, encoded by BN2458_RS08395.

Tryptophan metabolism
- H2O + Indole-3-acetamide -> NH3 + Indoleacetate in the cytosol. Indole-3-acetamide amidohydrolase (EC 3.5.1.4), encoded by BN2458_RS03795 and BN2458_RS07240.

L-isoleucine degradation I
- NAD + CoA + 3MOP -> NADH + CO2 + 2-Methylbutyryl-CoA in the cytosol. (S)-3-methyl-2-oxopentanoate:NAD+ 2-oxidoreductase (CoA-methylbutanoylating) (EC 1.2.1.-, 1.2.1.25), no gene assigned.

Channel-type facilitator
- H+ [cytosol] + K+ [extracellular space] -> H+ [extracellular space] + K+ [cytosol]. potassium transport out via proton antiport (EC 2.A.37.-.-), no gene assigned.

L-leucine degradation I
- NAD + CoA + 4MOP -> NADH + CO2 + Isovaleryl-CoA in the cytosol. 4-methyl-2-oxopentanoate:NAD+ oxidoreductase (CoA-mehtylpropanoylating) (EC 1.2.1.25), no gene assigned.

Toluene degradation
- H2O + NADP + p-Hydroxybenzaldehyde -> NADPH + 2 H+ + 4-Hydroxybenzoate in the cytosol. 4-Hydroxybenzaldehyde:NADP+ oxidoreductase (EC 1.2.1.7), no gene assigned.

L-lysine biosynthesis I
- Pyruvate + L-Aspartate4-semialdehyde -> 2 H2O + H+ + Dihydrodipicolinate in the cytosol. L-Aspartate-4-semialdehyde hydro-lyase (adding pyruvate and cyclizing) (EC 4.2.1.52), no gene assigned.

Threonine and Lysine Metabolism
- NADPH + NH3 + 2 H+ + tetrahydrodipicolinate -> NADP + meso-2,6-Diaminopimelate in the cytosol. diaminopimelate dehydrogenase, no gene assigned.

Fatty acid synthesis
- 16 NADPH + 15 H+ + Acetoacetyl-ACP + 7 Malonyl-acyl-carrierprotein- -> 8 H2O + 16 NADP + 7 CO2 + 7 ACP + Octadecanoyl-ACP in the cytosol. Fatty acid biosynthesis (n-C18:0), no gene assigned.

Valine, leucine, and isoleucine metabolism
- NAD + 2-Isopropylmalate -> NADH + CO2 + 4MOP in the cytosol. 3-isopropylmalate dehydrogenase, no gene assigned.

Teichoic acid biosynthesis
- Isopentenyldiphosphate + all-trans-Hexaprenyl diphosphate -> PPi + H+ + all-trans-Heptaprenyl diphosphate in the cytosol. trans-hexaprenyltranstransferase (EC 2.5.1.-, 2.5.1.30), no gene assigned.